Methanothermobacter_A_sp_ (MetabioinfomicsLab/Sanguineti_2025_code): seed.pwy523
Organism: an organism or community that the file does not name
5 reactions and 8 genes.

1. L-Glutamine amidohydrolase (rxn00189_c0), EC 6.3.5.5, 2.7.2.9
   H2O + L-Glutamine → NH3 + L-Glutamate  (cytosol)
   Genes: mca_mca_bin_63425_contig_158061_181_771 or mca_mca_bin_63425_contig_80060_11217_10624 or mca_mca_bin_63425_contig_162267_2678_3751 or mca_mca_bin_63425_contig_27281_544_2082
   KEGG R00256; MetaNetX MNXR100030

2. hydrogen-carbonate:L-glutamine amido-ligase (ADP-forming, carbamate-phosphorylating) (rxn00414_c0), EC 6.3.5.5, 2.7.2.9
   H2O + 2 ATP + L-Glutamine + H2CO3 → 2 H+ + 2 ADP + Phosphate + L-Glutamate + Carbamoylphosphate  (cytosol)
   Genes: mca_mca_bin_63425_contig_162267_2678_3751 or mca_mca_bin_63425_contig_27281_544_2082
   KEGG R00575; MetaNetX MNXR96485

3. Carbamoyl-phosphate:L-aspartate carbamoyltransferase (rxn01018_c0), EC 2.1.3.2
   L-Aspartate + Carbamoylphosphate ⇌ H+ + Phosphate + N-Carbamoyl-L-aspartate  (cytosol)
   Genes: mca_mca_bin_63425_contig_18195_4218_5111
   KEGG R01397; MetaNetX MNXR96080

4. (S)-Dihydroorotate amidohydrolase (rxn01465_c0), EC 3.5.2.3
   H2O + S-Dihydroorotate ⇌ H+ + N-Carbamoyl-L-aspartate  (cytosol)
   Genes: mca_mca_bin_63425_contig_17873_1463_384 or mca_mca_bin_63425_contig_78620_3254_2058 or mca_mca_bin_63425_contig_80060_3_1043
   KEGG R01993; MetaNetX MNXR97428

5. rxn07456 (rxn07456_c0), EC 6.3.5.5, 2.7.2.9
   2 ATP + NH3 + H2CO3 → 2 H+ + 2 ADP + Phosphate + Carbamoylphosphate  (cytosol)
   Genes: mca_mca_bin_63425_contig_162267_2678_3751 or mca_mca_bin_63425_contig_27281_544_2082
   KEGG R07641; MetaNetX MNXR96486